Haemophilus_parainfluenzae (ChildrenGutMicrobialGEMs): genome-scale metabolic model of Parahaemophilus parainfluenzae

The model has 1150 reactions, 1023 metabolites and 0 genes. Metabolites by compartment: cytosol 908, extracellular 115.

Subsystems (reactions, genes):
- Reactions with no subsystem: 521, 0
- Exchange and demand reactions: 122, 0
- Pyrimidine metabolism: 64, 0
- Purine metabolism: 55, 0
- Fatty acid biosynthesis: 25, 0
- Porphyrin and chlorophyll metabolism: 21, 0
- Lipopolysaccharide biosynthesis: 18, 0
- Phenylalanine, tyrosine and tryptophan biosynthesis: 18, 0
- Cysteine and methionine metabolism: 16, 0
- Folate biosynthesis: 16, 0
- Glycine, serine and threonine metabolism: 16, 0
- Glycolysis / Gluconeogenesis: 14, 0
- Ubiquinone and other terpenoid-quinone biosynthesis: 13, 0
- Terpenoid backbone biosynthesis: 12, 0
- Amino sugar and nucleotide sugar metabolism: 11, 0
- Pantothenate and CoA biosynthesis: 11, 0
- Histidine metabolism: 10, 0
- Arginine and proline metabolism: 10, 0
- Nicotinate and nicotinamide metabolism: 10, 0
- Alanine, aspartate and glutamate metabolism: 9, 0
- Vitamin B6 metabolism: 9, 0
- Riboflavin metabolism: 9, 0
- Valine, leucine and isoleucine biosynthesis: 9, 0
- Pentose phosphate pathway: 9, 0
- Lysine biosynthesis: 7, 0
- Thiamine metabolism: 7, 0
- Glyoxylate and dicarboxylate metabolism: 7, 0
- Pyruvate metabolism: 7, 0
- One carbon pool by folate: 7, 0
- Citrate cycle (TCA cycle): 6, 0
- Peptidoglycan biosynthesis: 6, 0
- Glutathione metabolism: 6, 0
- Tryptophan metabolism: 6, 0
- Galactose metabolism: 5, 0
- Streptomycin biosynthesis: 5, 0
- Glycerophospholipid metabolism: 5, 0
- Propanoate metabolism: 4, 0
- Sulfur metabolism: 3, 0
- D-Glutamine and D-glutamate metabolism: 3, 0
- Valine, leucine and isoleucine degradation: 3, 0
- Methane metabolism: 3, 0
- Nitrogen metabolism: 3, 0
- Biotin metabolism: 3, 0
- Taurine and hypotaurine metabolism: 2, 0
- Lysine degradation: 2, 0
- Fructose and mannose metabolism: 2, 0
- D-Alanine metabolism: 2, 0
- Inositol phosphate metabolism: 2, 0
- Butanoate metabolism: 2, 0
- Carbon fixation in photosynthetic organisms: 2, 0
- Starch and sucrose metabolism: 2, 0
- beta-Alanine metabolism: 2, 0
- Lipoic acid metabolism: 1, 0
- Selenocompound metabolism: 1, 0
- Glycerolipid metabolism: 1, 0
- Pentose and glucuronate interconversions: 1, 0
- Phenylalanine metabolism: 1, 0
- Carbon fixation pathways in prokaryotes: 1, 0
- Tropane, piperidine and pyridine alkaloid biosynthesis: 1, 0
- Toluene degradation: 1, 0

Biomass reaction GramNegativeBiomass auto biomass: 0.200831 L-Aspartate + 40.1102 ATP + 0.0125755 dCTP + 0.00309647 CoA + 0.246697 L-Arginine + 35.5403 H2O + 0.127801 L-Methionine + 0.427934 L-Alanine + 0.211073 L-Threonine + 0.00309647 ACP + 0.00309647 Pyridoxal phosphate + 0.00309647 Mg + 0.00309647 Menaquinone 8 + 0.135407 GTP + 0.00309647 NADP + 0.00309647 NAD + 0.00309647 fe3 + 0.00309647 Riboflavin + 0.219088 L-Glutamate + 0.0125755 dGTP + 0.0761465 L-Cysteine + 0.50987 Glycine + 0.285438 L-Lysine + 0.010648 Dianteisoheptadecanoylphosphatidylglycerol + 0.179456 L-Serine + 0.00309647 Siroheme + 0.00309647 Fe2+ + 0.0841036 CTP + 0.184355 L-Proline + 0.00309647 K+ + 0.00309647 Zn2+ + 0.0250106 Bactoprenyl diphosphate + 0.0250106 Peptidoglycan polymer (n subunits) + 0.00309647 Sulfate + 0.219088 L-Glutamine + 0.0194694 dATP + 0.00309647 GSH + 0.00309647 Spermidine + 0.0194694 TTP + 0.00309647 Mn2+ + 0.375389 L-Leucine + 0.120677 L-Tyrosine + 0.00309647 Tetrahydrofolate + 0.00309647 Ubiquinone-8 + 0.00309647 2-Demethylmenaquinone 8 + Protein biosynthesis + 0.00309647 5-Methyltetrahydrofolate + 0.0908319 UTP + 0.00309647 10-Formyltetrahydrofolate + DNA replication + 0.200831 L-Asparagine + 0.010648 Isoheptadecanoylcardiolipin (B. subtilis) + 0.010648 Diisoheptadecanoylphosphatidylglycerol + 0.00309647 FAD + 0.00309647 Putrescine + 0.010648 Anteisoheptadecanoylcardiolipin (B. subtilis) + 0.0472019 L-Tryptophan + 0.00309647 TPP + 0.00309647 S-Adenosyl-L-methionine + RNA transcription + 0.352233 L-Valine + 0.241799 L-Isoleucine + 0.154519 L-Phenylalanine + 0.010648 Dianteisoheptadecanoylphosphatidylethanolamine + 0.0792636 L-Histidine + 0.00309647 Cl- + 0.010648 Diisoheptadecanoylphosphatidylethanolamine + 0.010648 phosphatidylethanolamine dioctadecanoyl + 0.00309647 Heme + 0.00309647 Cu2+ + 0.00309647 Co2+ + 0.010648 Stearoylcardiolipin (B. subtilis) + 0.010648 Phosphatidylglycerol dioctadecanoyl + 0.0250106 core oligosaccharide lipid A + 0.00309647 Ca2+ + 0.00309647 Calomide => 0.484608 PPi + 40 H+ + 40 ADP + 39.9969 Phosphate + 0.0250106 Peptidoglycan polymer (n-1 subunits) + 0.00309647 Dimethylbenzimidazole + 0.00309647 Cobinamide + 0.00309647 apo-ACP + Biomass